Carotenoid biosynthesis in an organism or community that the file does not name
Subsystem of ModelinRefCondition_pre8 (SystemsBioinformatics/cbmpy), a genome-scale metabolic model of an organism or community that the file does not name. It holds 13 reactions.
The model file names no subsystems; reactions are grouped by the subsystem or pathway that their identifiers have in BiGG, VMH, KEGG or MetaCyc, so a group may be only a fragment of its pathway.

reaction | equation | compartment | EC | gene rule | PMID
Geranylgeranyl-diphosphate_geranylgeranyl-diphosphate geranylgeranyltransferase | 2 Geranylgeranyl diphosphate → Diphosphate + Prephytoene diphosphate | cytosol | 2.5.1.32, 2.5.1.99 | - | -
prephytoene diphosphate_geranylgeranyl-diphosphategeranylgeranyltransferase | Prephytoene diphosphate → Diphosphate + Phytoene | cytosol | - | - | -
Phytoene dehydrogenase | Nicotinamide adenine dinucleotide + Phytoene → H+ + Nicotinamide adenine dinucleotide - reduced + Phytofluene | cytosol | - | - | -
Phytofluene dehydrogenase(2) | Nicotinamide adenine dinucleotide phosphate + Phytofluene → H+ + Nicotinamide adenine dinucleotide phosphate - reduced + zeta-Carotene | cytosol | - | - | -
zeta-carotene desaturase | H+ + O2 + Nicotinamide adenine dinucleotide phosphate - reduced + zeta-Carotene → 2 H2O + Nicotinamide adenine dinucleotide phosphate + Neurosporene | cytosol | - | - | -
zeta-carotene desaturase(2) | H+ + O2 + Nicotinamide adenine dinucleotide phosphate - reduced + Neurosporene → 2 H2O + Nicotinamide adenine dinucleotide phosphate + Lycopene | cytosol | - | - | -
Lycopene cyclase | Lycopene → gamma-Carotene | cytosol | 5.5.1.19 | - | -
gamma carotene bcyclase | gamma-Carotene → beta-Carotene | cytosol | 5.5.1.19 | - | -
beta-carotene ketolase | O2 + beta-Carotene → H2O + Echinenone | cytosol | 1.13.99, 1.14.99 | - | -
beta-carotene hydroxylase | H+ + O2 + Nicotinamide adenine dinucleotide phosphate - reduced + beta-Carotene → H2O + Nicotinamide adenine dinucleotide phosphate + beta-Cryptoxanthin | cytosol | - | - | -
beta-carotene hydroxylase | H+ + O2 + Nicotinamide adenine dinucleotide phosphate - reduced + beta-Cryptoxanthin → H2O + Nicotinamide adenine dinucleotide phosphate + Zeaxanthin | cytosol | - | - | -
Phytofluene dehydrogenase | Nicotinamide adenine dinucleotide + Phytofluene → H+ + Nicotinamide adenine dinucleotide - reduced + zeta-Carotene | cytosol | - | - | -
Phytoene dehydrogenase(2) | Nicotinamide adenine dinucleotide phosphate + Phytoene → H+ + Nicotinamide adenine dinucleotide phosphate - reduced + Phytofluene | cytosol | - | - | -